One subsystem of P1_B12 (Mvgnu/glyclact), a genome-scale metabolic model of an organism or community that the file does not name: 164 reactions and 118 genes.
The model file names no subsystems; reactions are grouped by the subsystem or pathway that their identifiers have in BiGG, VMH, KEGG or MetaCyc, so a group may be only a fragment of its pathway.

1. 2  hydroxymethyl phenol transport inout via proton symport
   2 Hydroxymethyl phenol [extracellular space] + H+ [extracellular space] <-> 2 Hydroxymethyl phenol [cytosol] + H+ [cytosol]

2. 2 Phosphoglycolate transport inout via proton symport
   2-Phosphoglycolate [extracellular space] + H+ [extracellular space] <-> 2-Phosphoglycolate [cytosol] + H+ [cytosol]

3. 4-hydroxy-L-threonine transport
   4-Hydroxy-L-threonine [extracellular space] <-> 4-Hydroxy-L-threonine [periplasm]
   Genes: BKBDPBAP_00637 or BKBDPBAP_02034 or BKBDPBAP_02423 or BKBDPBAP_02622

4. N-Acetyl-D-glucosamine transport via PEP:Pyr PTS
   N-Acetyl-D-glucosamine [extracellular space] + Phosphoenolpyruvate [cytosol] -> N-Acetyl-D-glucosamine 6-phosphate [cytosol] + Pyruvate [cytosol]
   Genes: BKBDPBAP_01902 or BKBDPBAP_03923 or (BKBDPBAP_00488 and BKBDPBAP_03923)

5. Galactose transport via PTS
   D-Galactose [extracellular space] + Phosphoenolpyruvate [cytosol] <-> D-Galactose 6-phosphate [cytosol] + Pyruvate [cytosol]
   Genes: BKBDPBAP_01902

6. Adenosine transport in via proton symport
   Adenosine [extracellular space] + H+ [extracellular space] -> Adenosine [cytosol] + H+ [cytosol]
   Genes: BKBDPBAP_00052

7. Dipeptide transport via ABC system ala-gln
   Ala-Gln [extracellular space] + ATP [cytosol] + H2O [cytosol] -> ADP [cytosol] + Ala-Gln [cytosol] + H+ [cytosol] + Phosphate [cytosol]
   Genes: BKBDPBAP_03659

8. Dipeptide transport via ABC system ala-gly
   L-alanylglycine [extracellular space] + ATP [cytosol] + H2O [cytosol] -> ADP [cytosol] + L-alanylglycine [cytosol] + H+ [cytosol] + Phosphate [cytosol]
   Genes: BKBDPBAP_03659

9. Dipeptide transport via ABC system ala-his
   Ala-His [extracellular space] + ATP [cytosol] + H2O [cytosol] -> ADP [cytosol] + Ala-His [cytosol] + H+ [cytosol] + Phosphate [cytosol]
   Genes: BKBDPBAP_03659

10. Dipeptide transport via ABC system ala-leu
   Ala-Leu [extracellular space] + ATP [cytosol] + H2O [cytosol] -> ADP [cytosol] + Ala-Leu [cytosol] + H+ [cytosol] + Phosphate [cytosol]
   Genes: BKBDPBAP_03659

11. Dipeptide transport via ABC system ala-thr
   Ala-L-Thr-L [extracellular space] + ATP [cytosol] + H2O [cytosol] -> ADP [cytosol] + Ala-L-Thr-L [cytosol] + H+ [cytosol] + Phosphate [cytosol]
   Genes: BKBDPBAP_03659

12. L-alanine transport via ABC system
   L-Alanine [extracellular space] + ATP [cytosol] + H2O [cytosol] -> ADP [cytosol] + L-Alanine [cytosol] + H+ [cytosol] + Phosphate [cytosol]
   Genes: BKBDPBAP_02344

13. D-Allose transport (transport mechanism unknown - evidence from biolog data)
   D-Allose [extracellular space] <-> D-Allose [cytosol]

14. ARBT6Pt
   Arbutin 6-phosphate [extracellular space] <-> Arbutin 6-phosphate [cytosol]

15. Arbutin transport via PEPPyr PTS
   Arbutin [extracellular space] + Phosphoenolpyruvate [cytosol] -> Arbutin 6-phosphate [cytosol] + Pyruvate [cytosol]
   Genes: BKBDPBAP_01902 or BKBDPBAP_03923 or (BKBDPBAP_00488 and BKBDPBAP_03923)

16. L-arabinose transport via ABC system, EC 3.6.3.17
   L-Arabinose [extracellular space] + ATP [cytosol] + H2O [cytosol] -> ADP [cytosol] + L-Arabinose [cytosol] + H+ [cytosol] + Phosphate [cytosol]
   Genes: BKBDPBAP_02466 and BKBDPBAP_03870

17. L-arabinose transport via proton symport
   L-Arabinose [extracellular space] + H+ [extracellular space] -> L-Arabinose [cytosol] + H+ [cytosol]
   Genes: BKBDPBAP_00685 or BKBDPBAP_01350

18. L-ascorbate transport via PEP:Pyr PTS
   L-Ascorbate [extracellular space] + Phosphoenolpyruvate [cytosol] -> L-ascorbate-6-phosphate [cytosol] + Pyruvate [cytosol]
   Genes: BKBDPBAP_01774 and BKBDPBAP_01902

19. L-aspartate transport via ABC system, EC 3.6.3.21
   L-Aspartate [extracellular space] + ATP [cytosol] + H2O [cytosol] -> ADP [cytosol] + L-Aspartate [cytosol] + H+ [cytosol] + Phosphate [cytosol]
   Genes: BKBDPBAP_02344

20. R R  butanediol transport
   R R 2 3 Butanediol [cytosol] <-> R R 2 3 Butanediol [extracellular space]

21. Benzaldehyde transport
   Benzaldehyde [cytosol] <-> Benzaldehyde [extracellular space]

22. Cytochrome c peroxidase
   2 Ferrocytochrome c C42H53FeN8O6S2 [cytosol] + Hydrogen peroxide [periplasm] -> 2 Ferricytochrome c C42H52FeN8O6S2 [cytosol] + 2 H2O [periplasm]
   Genes: BKBDPBAP_01214

23. Cadmium transport out via ABC system, EC 3.6.3.3, 3.6.3.46
   ATP [cytosol] + Cadmium [cytosol] + H2O [cytosol] -> ADP [cytosol] + Cadmium [extracellular space] + H+ [cytosol] + Phosphate [cytosol]

24. Cellobiose transport (transport mechanism unknown - evidence from biolog data)
   Cellobiose [extracellular space] <-> Cellobiose [cytosol]

25. Choline transport via ABC system
   ATP [cytosol] + Choline [extracellular space] + H2O [cytosol] -> ADP [cytosol] + Choline [cytosol] + H+ [cytosol] + Phosphate [cytosol]
   Genes: BKBDPBAP_00896 or BKBDPBAP_01191

26. Choline sulfate transport in via ABC system
   ATP [cytosol] + Choline sulfate [extracellular space] + H2O [cytosol] -> ADP [cytosol] + Choline sulfate [cytosol] + H+ [cytosol] + Phosphate [cytosol]
   Genes: BKBDPBAP_01191

27. MNXR1163
   ATP [cytosol] + Chsterol c [extracellular space] + H2O [cytosol] -> ADP [cytosol] + Chsterol c [cytosol] + H+ [cytosol] + Phosphate [cytosol]

28. Citrate transport in via Ca complex
   Calcium [extracellular space] + Citrate [extracellular space] + H+ [extracellular space] -> Calcium [cytosol] + Citrate [cytosol] + H+ [cytosol]

29. Cobalt transport via ABC system
   ATP [cytosol] + Co2+ [extracellular space] + H2O [cytosol] -> ADP [cytosol] + Co2+ [cytosol] + H+ [cytosol] + Phosphate [cytosol]
   Genes: BKBDPBAP_01667

30. Chromate transport out via proton antiport
   Chromate [cytosol] + H+ [extracellular space] -> Chromate [extracellular space] + H+ [cytosol]

31. Crotonobetaine transport in via ABC system
   ATP [cytosol] + Crotonobetaine [extracellular space] + H2O [cytosol] -> ADP [cytosol] + Crotonobetaine [cytosol] + H+ [cytosol] + Phosphate [cytosol]
   Genes: BKBDPBAP_01191

32. L-cysteine transport via ABC system, EC 3.6.3.21
   ATP [cytosol] + L-Cysteine [extracellular space] + H2O [cytosol] -> ADP [cytosol] + L-Cysteine [cytosol] + H+ [cytosol] + Phosphate [cytosol]
   Genes: BKBDPBAP_02344 or BKBDPBAP_03279

33. Cytidine transport in via proton symport
   Cytidine [extracellular space] + H+ [extracellular space] -> Cytidine [cytosol] + H+ [cytosol]
   Genes: BKBDPBAP_00052

34. Major Facilitator(MFS) TCDB:2.A.1.14.6
   Chloride [extracellular space] <-> Chloride [cytosol]

35. Copper export via ATPase, EC 3.6.3.4
   ATP [cytosol] + Copper [cytosol] + H2O [cytosol] -> ADP [cytosol] + Copper [extracellular space] + H+ [cytosol] + Phosphate [cytosol]
   Genes: BKBDPBAP_00248

36. Dodecanoate transport via proton symport
   Dodecanoate (n-C12:0) [periplasm] + H+ [periplasm] -> Dodecanoate (n-C12:0) [cytosol] + H+ [cytosol]
   Genes: BKBDPBAP_01919

37. Diacetyl diffusion
   Diacetyl [cytosol] <-> Diacetyl [extracellular space]

38. Dipeptide transport via ABC system  ala asp
   Ala L asp L [extracellular space] + ATP [cytosol] + H2O [cytosol] -> ADP [cytosol] + Ala L asp L [cytosol] + H+ [cytosol] + Phosphate [cytosol]
   Genes: BKBDPBAP_03659

39. Dipeptide transport via ABC system  gly glu
   ATP [cytosol] + Gly glu L [extracellular space] + H2O [cytosol] -> ADP [cytosol] + Gly glu L [cytosol] + H+ [cytosol] + Phosphate [cytosol]
   Genes: BKBDPBAP_03659

40. Dipeptide transport via ABC system  met ala
   ATP [cytosol] + H2O [cytosol] + Met L ala L C8H16N2O3S [extracellular space] -> ADP [cytosol] + H+ [cytosol] + Met L ala L C8H16N2O3S [cytosol] + Phosphate [cytosol]
   Genes: BKBDPBAP_03659

41. Dipeptide transport via ABC system  gly asp
   ATP [cytosol] + Gly asp L [extracellular space] + H2O [cytosol] -> ADP [cytosol] + Gly asp L [cytosol] + H+ [cytosol] + Phosphate [cytosol]
   Genes: BKBDPBAP_03659

42. Dipeptide transport via ABC system  gly pro L
   ATP [cytosol] + Gly pro L C7H12N2O3 [extracellular space] + H2O [cytosol] -> ADP [cytosol] + Gly pro L C7H12N2O3 [cytosol] + H+ [cytosol] + Phosphate [cytosol]
   Genes: BKBDPBAP_03659

43. Dipeptide transport via ABC system  cgly
   ATP [cytosol] + Cys Gly [extracellular space] + H2O [cytosol] -> ADP [cytosol] + Cys Gly [cytosol] + H+ [cytosol] + Phosphate [cytosol]
   Genes: BKBDPBAP_03659

44. Dipeptide transport via ABC system  ala glu
   Ala L glu L [extracellular space] + ATP [cytosol] + H2O [cytosol] -> ADP [cytosol] + Ala L glu L [cytosol] + H+ [cytosol] + Phosphate [cytosol]
   Genes: BKBDPBAP_03659

45. Dipeptide transport via ABC system  gly asn
   ATP [cytosol] + Gly asn L [extracellular space] + H2O [cytosol] -> ADP [cytosol] + Gly asn L [cytosol] + H+ [cytosol] + Phosphate [cytosol]
   Genes: BKBDPBAP_03659

46. S-methyl-5-thio-D-ribose 1-phosphate transport via diffusion
   5-Methylthio-5-deoxy-D-ribulose 1-phosphate [cytosol] -> 5-Methylthio-5-deoxy-D-ribulose 1-phosphate [extracellular space]

47. 1-deoxy-d-xyluose transport
   1-deoxy-D-xylulose [extracellular space] <-> 1-deoxy-D-xylulose [periplasm]
   Genes: BKBDPBAP_00637 or BKBDPBAP_02034 or BKBDPBAP_02423 or BKBDPBAP_02622

48. Iron (II) transport via ABC system
   ATP [cytosol] + Fe2+ [extracellular space] + H2O [cytosol] -> ADP [cytosol] + Fe2+ [cytosol] + H+ [cytosol] + Phosphate [cytosol]
   Genes: BKBDPBAP_01115 and BKBDPBAP_03658

49. Iron (III) transport via ABC system, EC 3.6.3.30
   ATP [cytosol] + Iron (Fe3+) [extracellular space] + H2O [cytosol] -> ADP [cytosol] + Iron (Fe3+) [cytosol] + H+ [cytosol] + Phosphate [cytosol]
   Genes: BKBDPBAP_00744 or BKBDPBAP_04604 or BKBDPBAP_04605 or BKBDPBAP_04606 or (BKBDPBAP_04604 and BKBDPBAP_04605) or (BKBDPBAP_04604 and BKBDPBAP_04606) or (BKBDPBAP_04605 and BKBDPBAP_04606) or (BKBDPBAP_04604 and BKBDPBAP_04605 and BKBDPBAP_04606)

50. Ferric iron uptake, plasma membrane
   Iron (Fe3+) [extracellular space] <-> Iron (Fe3+) [cytosol]
   Genes: BKBDPBAP_00398 or (BKBDPBAP_00398 and BKBDPBAP_00399)

51. Iron  III  dicitrate transport via ABC system
   ATP [cytosol] + 2 Citrate [extracellular space] + Iron (Fe3+) [extracellular space] + H2O [cytosol] -> ADP [cytosol] + 2 Citrate [cytosol] + Iron (Fe3+) [cytosol] + H+ [cytosol] + Phosphate [cytosol]
   Genes: BKBDPBAP_04606

52. D-fructose transport via PEP:Pyr PTS
   D-Fructose [extracellular space] + Phosphoenolpyruvate [cytosol] -> D-Fructose 1-phosphate [cytosol] + Pyruvate [cytosol]
   Genes: BKBDPBAP_01166 or BKBDPBAP_01902 or BKBDPBAP_03923 or BKBDPBAP_03974 or BKBDPBAP_03987 or BKBDPBAP_03988 or (BKBDPBAP_00488 and BKBDPBAP_03923) or (BKBDPBAP_01774 and BKBDPBAP_01775) or (BKBDPBAP_03169 and BKBDPBAP_03923) or (BKBDPBAP_03921 and BKBDPBAP_03922) or (BKBDPBAP_03923 and BKBDPBAP_03987) or (BKBDPBAP_00488 and BKBDPBAP_01345 and BKBDPBAP_03923) or (BKBDPBAP_01167 and BKBDPBAP_01168 and BKBDPBAP_01169) or (BKBDPBAP_01166 and BKBDPBAP_03166 and BKBDPBAP_03167 and BKBDPBAP_03168)

53. Galactitol transport via PEP:Pyr PTS
   Galactitol [extracellular space] + Phosphoenolpyruvate [cytosol] -> Galactitol 1-phosphate [cytosol] + Pyruvate [cytosol]
   Genes: BKBDPBAP_03923 or BKBDPBAP_04457 or BKBDPBAP_04458 or (BKBDPBAP_01902 and BKBDPBAP_04457) or (BKBDPBAP_04457 and BKBDPBAP_04458)

54. D-galacturonate transport via proton symport, reversible
   D-Galacturonate [extracellular space] + H+ [extracellular space] -> D-Galacturonate [cytosol] + H+ [cytosol]
   Genes: BKBDPBAP_04099

55. D galactose transport in via proton symport
   D-Galactose [extracellular space] + H+ [extracellular space] -> D-Galactose [cytosol] + H+ [cytosol]
   Genes: BKBDPBAP_00685 or BKBDPBAP_03970

56. D-glucosamine transport via PEP:Pyr PTS
   D-Glucosamine [extracellular space] + Phosphoenolpyruvate [cytosol] -> D-Glucosamine 6-phosphate [cytosol] + Pyruvate [cytosol]
   Genes: BKBDPBAP_01902 or (BKBDPBAP_00488 and BKBDPBAP_03923)

57. Gamma butyrobetaine transport in via ABC system
   ATP [cytosol] + Gamma-butyrobetaine [extracellular space] + H2O [cytosol] -> ADP [cytosol] + Gamma-butyrobetaine [cytosol] + H+ [cytosol] + Phosphate [cytosol]
   Genes: BKBDPBAP_01191

58. D gluconate transport via proton symport
   D Gluconate [extracellular space] + H+ [extracellular space] -> D Gluconate [cytosol] + H+ [cytosol]
   Genes: BKBDPBAP_04466

59. D-gluconate transport via proton symport, reversible
   D-Gluconate [extracellular space] + H+ [extracellular space] -> D-Gluconate [cytosol] + H+ [cytosol]
   Genes: BKBDPBAP_01408 or BKBDPBAP_04466

60. D-glucuronate transport via proton symport, reversible
   D-Glucuronate [extracellular space] + H+ [extracellular space] -> D-Glucuronate [cytosol] + H+ [cytosol]
   Genes: BKBDPBAP_04099

61. D-glucose transport via ABC system, EC 3.6.3.17
   ATP [cytosol] + D-Glucose [extracellular space] + H2O [cytosol] -> ADP [cytosol] + D-Glucose [cytosol] + H+ [cytosol] + Phosphate [cytosol]
   Genes: BKBDPBAP_02466 or (BKBDPBAP_02465 and BKBDPBAP_02466)

62. D-glucose transport via PEP:Pyr PTS
   D-Glucose [extracellular space] + Phosphoenolpyruvate [cytosol] -> D-Glucose 6-phosphate [cytosol] + Pyruvate [cytosol]
   Genes: BKBDPBAP_01902 or BKBDPBAP_03923 or (BKBDPBAP_00488 and BKBDPBAP_03923) or (BKBDPBAP_01902 and BKBDPBAP_03646) or (BKBDPBAP_03169 and BKBDPBAP_03923)

63. L-glutamine transport via ABC system, EC 3.6.3.21
   ATP [cytosol] + L-Glutamine [extracellular space] + H2O [cytosol] -> ADP [cytosol] + L-Glutamine [cytosol] + H+ [cytosol] + Phosphate [cytosol]
   Genes: BKBDPBAP_02344 or BKBDPBAP_04592 or (BKBDPBAP_04592 and BKBDPBAP_04593)

64. L-glutamate transport via ABC system, EC 3.6.3.21
   ATP [cytosol] + L-Glutamate [extracellular space] + H2O [cytosol] -> ADP [cytosol] + L-Glutamate [cytosol] + H+ [cytosol] + Phosphate [cytosol]
   Genes: BKBDPBAP_02344

65. L glutamate transport via proton symport  reversible
   L-Glutamate [extracellular space] + H+ [extracellular space] -> L-Glutamate [cytosol] + H+ [cytosol]
   Genes: BKBDPBAP_03530

66. Na+/glutamate symport
   L-Glutamate [extracellular space] + Sodium [extracellular space] -> L-Glutamate [cytosol] + Sodium [cytosol]
   Genes: BKBDPBAP_00146 or BKBDPBAP_02704 or BKBDPBAP_03530

67. Glycerol 3 phosphate transport in via proton symport
   Glycerol 3-phosphate [extracellular space] + H+ [extracellular space] -> Glycerol 3-phosphate [cytosol] + H+ [cytosol]
   Genes: BKBDPBAP_01392

68. Glycine betaine transport via ABC system
   ATP [cytosol] + Glycine betaine [extracellular space] + H2O [cytosol] -> ADP [cytosol] + Glycine betaine [cytosol] + H+ [cytosol] + Phosphate [cytosol]
   Genes: BKBDPBAP_00896 or BKBDPBAP_01191

69. Sn-Glycerol 3-phosphate transport via ABC system, EC 3.6.3.20
   ATP [cytosol] + Glycerol 3-phosphate [extracellular space] + H2O [cytosol] -> ADP [cytosol] + Glycerol 3-phosphate [cytosol] + H+ [cytosol] + Phosphate [cytosol]
   Genes: BKBDPBAP_02466

70. Glycerol-3-phosphate : phosphate antiporter
   Glycerol 3-phosphate [extracellular space] + Phosphate [cytosol] -> Glycerol 3-phosphate [cytosol] + Phosphate [extracellular space]
   Genes: BKBDPBAP_01392

71. Gly-Cys ABC transporters
   ATP [cytosol] + Gly-Cys [extracellular space] + H2O [cytosol] -> ADP [cytosol] + Gly-Cys [cytosol] + Phosphate [cytosol]
   Genes: BKBDPBAP_03659

72. Dipeptide transport via ABC system gly-gln
   ATP [cytosol] + Gly-Gln [extracellular space] + H2O [cytosol] -> ADP [cytosol] + Gly-Gln [cytosol] + H+ [cytosol] + Phosphate [cytosol]
   Genes: BKBDPBAP_03659

73. Tripeptide transport
   ATP [cytosol] + Glycine-glycine-glutamine tripeptide [extracellular space] + H2O [cytosol] -> ADP [cytosol] + Glycine-glycine-glutamine tripeptide [cytosol] + H+ [cytosol] + Phosphate [cytosol]
   Genes: BKBDPBAP_03659

74. Gly-Leu ABC transporters
   ATP [cytosol] + Gly-Leu [extracellular space] + H2O [cytosol] -> ADP [cytosol] + Gly-Leu [cytosol] + Phosphate [cytosol]
   Genes: BKBDPBAP_03659

75. Dipeptide transport via ABC system gly-met
   ATP [cytosol] + Gly-Met [extracellular space] + H2O [cytosol] -> ADP [cytosol] + Gly-Met [cytosol] + H+ [cytosol] + Phosphate [cytosol]
   Genes: BKBDPBAP_03659

76. Gly-Phe ABC transporters
   ATP [cytosol] + Gly-Phe [extracellular space] + H2O [cytosol] -> ADP [cytosol] + Gly-Phe [cytosol] + Phosphate [cytosol]
   Genes: BKBDPBAP_03659

77. Gly-Try ABC transporters
   ATP [cytosol] + Gly-Tyr [extracellular space] + H2O [cytosol] -> ADP [cytosol] + Gly-Tyr [cytosol] + Phosphate [cytosol]
   Genes: BKBDPBAP_03659

78. Glycine transport via ABC system
   ATP [cytosol] + Glycine [periplasm] + H2O [cytosol] -> ADP [cytosol] + Glycine [cytosol] + H+ [cytosol] + Phosphate [cytosol]
   Genes: BKBDPBAP_00546 and BKBDPBAP_00547 and BKBDPBAP_00548 and BKBDPBAP_00549

79. Glutathione transport
   ATP [cytosol] + Reduced glutathione [extracellular space] + H2O [cytosol] -> ADP [cytosol] + Reduced glutathione [cytosol] + H+ [cytosol] + Phosphate [cytosol]
   Genes: BKBDPBAP_02344 or BKBDPBAP_03279

80. L-gulonate transport
   L-gulonate [extracellular space] <-> L-gulonate [periplasm]
   Genes: BKBDPBAP_00637 or BKBDPBAP_02034 or BKBDPBAP_02423 or BKBDPBAP_02622

81. H2s transport (diffusion)
   Hydrogen sulfide [cytosol] <-> Hydrogen sulfide [extracellular space]
   Genes: none (spontaneous)

82. Hexadecanoate transport via proton symport
   H+ [periplasm] + Hexadecanoate (n-C16:0) [periplasm] -> H+ [cytosol] + Hexadecanoate (n-C16:0) [cytosol]
   Genes: BKBDPBAP_01921

83. Mercury transport
   Mercury charged 2 [extracellular space] <-> Mercury charged 2 [cytosol]

84. THIA Transport
   3-[(3aS,4S,5R,7aS)-5-hydroxy-7a-methyl-1-oxo-octahydro-1H-indene-4-carboxylate [extracellular space] <-> 3-[(3aS,4S,5R,7aS)-5-hydroxy-7a-methyl-1-oxo-octahydro-1H-indene-4-carboxylate [cytosol]

85. L-histidine transport via ABC system, EC 3.6.3.21
   ATP [cytosol] + H2O [cytosol] + L-Histidine [extracellular space] -> ADP [cytosol] + H+ [cytosol] + L-Histidine [cytosol] + Phosphate [cytosol]
   Genes: BKBDPBAP_02344

86. Hydroquinone transport inout via proton symport
   H+ [extracellular space] + Hydroquinone [extracellular space] <-> H+ [cytosol] + Hydroquinone [cytosol]

87. Indoleacetaldehyde transport  extracellular
   Indole 3 acetaldehyde [cytosol] <-> Indole 3 acetaldehyde [extracellular space]

88. L-isoleucine transport via ABC system
   ATP [cytosol] + H2O [cytosol] + L-Isoleucine [extracellular space] -> ADP [cytosol] + H+ [cytosol] + L-Isoleucine [cytosol] + Phosphate [cytosol]
   Genes: BKBDPBAP_02344

89. L isoleucine reversible transport via proton symport
   H+ [extracellular space] + L-Isoleucine [extracellular space] -> H+ [cytosol] + L-Isoleucine [cytosol]
   Genes: BKBDPBAP_03985 or BKBDPBAP_04619

90. Myo-Inositol transport (transport mechanism unknown - evidence from biolog data)
   Myo-Inositol [extracellular space] <-> Myo-Inositol [cytosol]

91. Inositol transport in via ABC transport
   ATP [cytosol] + H2O [cytosol] + Myo-Inositol [extracellular space] -> ADP [cytosol] + H+ [cytosol] + Myo-Inositol [cytosol] + Phosphate [cytosol]
   Genes: BKBDPBAP_00744

92. Inositol transport in via proton symport
   H+ [extracellular space] + Myo-Inositol [extracellular space] -> H+ [cytosol] + Myo-Inositol [cytosol]
   Genes: BKBDPBAP_02716 or BKBDPBAP_03187

93. Potassium transport via uniport (facilitated diffusion)
   Potassium [extracellular space] <-> Potassium [cytosol]
   Genes: BKBDPBAP_02524

94. Lactose transport via ABC system (import)
   ATP [cytosol] + H2O [cytosol] + Lactose [extracellular space] -> ADP [cytosol] + H+ [cytosol] + Lactose [cytosol] + Phosphate [cytosol]
   Genes: BKBDPBAP_02466

95. L-leucine transport via ABC system
   ATP [cytosol] + H2O [cytosol] + L-Leucine [extracellular space] -> ADP [cytosol] + H+ [cytosol] + L-Leucine [cytosol] + Phosphate [cytosol]
   Genes: BKBDPBAP_02344

96. L-leucine transport in via sodium symport
   L-Leucine [periplasm] + Sodium [periplasm] <-> L-Leucine [cytosol] + Sodium [cytosol]
   Genes: BKBDPBAP_00778

97. L leucine reversible transport via proton symport
   H+ [extracellular space] + L-Leucine [extracellular space] -> H+ [cytosol] + L-Leucine [cytosol]
   Genes: BKBDPBAP_03985 or BKBDPBAP_04619

98. Tripeptide transport
   ATP [cytosol] + H2O [cytosol] + Lysine-glutamine-glycine tripeptide [extracellular space] -> ADP [cytosol] + H+ [cytosol] + Lysine-glutamine-glycine tripeptide [cytosol] + Phosphate [cytosol]
   Genes: BKBDPBAP_03659

99. MALTHPabc
   ATP [cytosol] + H2O [cytosol] + Maltoheptaose [extracellular space] -> ADP [cytosol] + H+ [cytosol] + Maltoheptaose [cytosol] + Phosphate [cytosol]
   Genes: BKBDPBAP_02465 and BKBDPBAP_02466

100. Maltohexaose transport via ABC system
   ATP [cytosol] + H2O [cytosol] + Maltohexaose [extracellular space] -> ADP [cytosol] + H+ [cytosol] + Maltohexaose [cytosol] + Phosphate [cytosol]
   Genes: BKBDPBAP_02459 and BKBDPBAP_02465

101. Maltotriose transport via ABC system, EC 3.6.3
   ATP [cytosol] + H2O [cytosol] + Maltotriose [extracellular space] -> ADP [cytosol] + H+ [cytosol] + Maltotriose [cytosol] + Phosphate [cytosol]
   Genes: BKBDPBAP_02459 and BKBDPBAP_02465

102. Maltose transport via ABC system, EC 3.6.3.19
   ATP [cytosol] + H2O [cytosol] + Maltose [extracellular space] -> ADP [cytosol] + H+ [cytosol] + Maltose [cytosol] + Phosphate [cytosol]
   Genes: BKBDPBAP_02459 or BKBDPBAP_02465 or BKBDPBAP_02466 or (BKBDPBAP_02465 and BKBDPBAP_02466)

103. Maltose transport via PEP:Pyr PTS
   Maltose [extracellular space] + Phosphoenolpyruvate [cytosol] -> Maltose 6'-phosphate [cytosol] + Pyruvate [cytosol]
   Genes: (BKBDPBAP_00488 and BKBDPBAP_03923) or (BKBDPBAP_01902 and BKBDPBAP_03646)

104. Namalate symporter
   L-Malate [extracellular space] + Sodium [extracellular space] -> L-Malate [cytosol] + Sodium [cytosol]
   Genes: BKBDPBAP_04761

105. MAN1P transport inout via proton symport
   H+ [extracellular space] + D-Mannose 1-phosphate [extracellular space] <-> H+ [cytosol] + D-Mannose 1-phosphate [cytosol]

106. D-mannose transport via PEP:Pyr PTS
   D-Mannose [extracellular space] + Phosphoenolpyruvate [cytosol] -> D-Mannose 6-phosphate [cytosol] + Pyruvate [cytosol]
   Genes: BKBDPBAP_01166 or BKBDPBAP_01902 or BKBDPBAP_03923 or (BKBDPBAP_03169 and BKBDPBAP_03923) or (BKBDPBAP_00488 and BKBDPBAP_03923 and BKBDPBAP_03988) or (BKBDPBAP_01167 and BKBDPBAP_01168 and BKBDPBAP_01169) or (BKBDPBAP_01346 and BKBDPBAP_01347 and BKBDPBAP_03973) or (BKBDPBAP_01166 and BKBDPBAP_03166 and BKBDPBAP_03167 and BKBDPBAP_03168)

107. D-methionine transport via ABC system
   ATP [cytosol] + H2O [cytosol] + D-Methionine [extracellular space] -> ADP [cytosol] + H+ [cytosol] + D-Methionine [cytosol] + Phosphate [cytosol]
   Genes: BKBDPBAP_04577 or (BKBDPBAP_00904 and BKBDPBAP_01174) or (BKBDPBAP_00906 and BKBDPBAP_01174) or (BKBDPBAP_04575 and BKBDPBAP_04576 and BKBDPBAP_04577)

108. L-Methionine S-oxide transport via ABC system
   ATP [cytosol] + H2O [cytosol] + L-Methionine Sulfoxide [extracellular space] -> ADP [cytosol] + H+ [cytosol] + L-Methionine Sulfoxide [cytosol] + Phosphate [cytosol]
   Genes: BKBDPBAP_04577

109. L-Methionine R-oxide transport via ABC system
   ATP [cytosol] + H2O [cytosol] + L-methionine-R-sulfoxide [extracellular space] -> ADP [cytosol] + H+ [cytosol] + L-methionine-R-sulfoxide [cytosol] + Phosphate [cytosol]
   Genes: BKBDPBAP_04577

110. L methionine R oxide transport via ABC system
   ATP [cytosol] + H2O [cytosol] + L methionine R oxide [extracellular space] -> ADP [cytosol] + H+ [cytosol] + L methionine R oxide [cytosol] + Phosphate [cytosol]
   Genes: BKBDPBAP_04575 and BKBDPBAP_04576 and BKBDPBAP_04577

111. L methionine S oxide transport via ABC system
   ATP [cytosol] + H2O [cytosol] + L Methionine S oxide [extracellular space] -> ADP [cytosol] + H+ [cytosol] + L Methionine S oxide [cytosol] + Phosphate [cytosol]
   Genes: BKBDPBAP_04575 and BKBDPBAP_04576 and BKBDPBAP_04577

112. L-methionine transport via ABC system
   ATP [cytosol] + H2O [cytosol] + L-Methionine [extracellular space] -> ADP [cytosol] + H+ [cytosol] + L-Methionine [cytosol] + Phosphate [cytosol]
   Genes: BKBDPBAP_00906 or BKBDPBAP_01174 or BKBDPBAP_02344 or (BKBDPBAP_00906 and BKBDPBAP_01174) or (BKBDPBAP_01174 and BKBDPBAP_04577) or (BKBDPBAP_00906 and BKBDPBAP_01174 and BKBDPBAP_04577) or (BKBDPBAP_04575 and BKBDPBAP_04576 and BKBDPBAP_04577)

113. Na+/fumarate symporter
   Fumarate [extracellular space] + Sodium [extracellular space] -> Fumarate [cytosol] + Sodium [cytosol]
   Genes: BKBDPBAP_04761

114. Magnesium transport in/out via permease (no H+)
   Magnesium [cytosol] <-> Magnesium [extracellular space]
   Genes: BKBDPBAP_01194

115. D-Mannitol 1-phosphate transport (transport mechanism unknown - evidence from biolog data)
   D-Mannitol 1-phosphate [extracellular space] <-> D-Mannitol 1-phosphate [cytosol]

116. Mannitol transport via PEP:Pyr PTS
   D-Mannitol [extracellular space] + Phosphoenolpyruvate [cytosol] -> D-Mannitol 1-phosphate [cytosol] + Pyruvate [cytosol]
   Genes: BKBDPBAP_01204 or BKBDPBAP_03923 or (BKBDPBAP_00488 and BKBDPBAP_01204 and BKBDPBAP_03923) or (BKBDPBAP_01205 and BKBDPBAP_01348 and BKBDPBAP_01902)

117. Manganese transport via ABC system, EC 3.6.3.35
   ATP [cytosol] + H2O [cytosol] + Manganese [extracellular space] -> ADP [cytosol] + H+ [cytosol] + Manganese [cytosol] + Phosphate [cytosol]
   Genes: BKBDPBAP_01588 or BKBDPBAP_04182

118. T06232b, EC 3.6.3.29
   ATP [cytosol] + H2O [cytosol] + Molybdate [cytosol] -> ADP [cytosol] + H+ [cytosol] + Molybdate [extracellular space] + Phosphate [cytosol]

119. NADH: quinone oxidoreductas, NQR-type
   4 H+ [cytosol] + Sodium [cytosol] + NADH [cytosol] + Ubiquinone-8 [cytosol] -> 3 H+ [periplasm] + Sodium [periplasm] + NAD+ [cytosol] + Ubiquinol-8 [cytosol]
   Genes: BKBDPBAP_04525

120. Nickel transport via ABC system, EC 3.6.3.24
   ATP [cytosol] + H2O [cytosol] + Nickel [extracellular space] -> ADP [cytosol] + H+ [cytosol] + Nickel [cytosol] + Phosphate [cytosol]
   Genes: BKBDPBAP_00905

121. Octadecanoate transport via proton symport
   H+ [periplasm] + Octadecanoate (n-C18:0) [periplasm] -> H+ [cytosol] + Octadecanoate (n-C18:0) [cytosol]
   Genes: BKBDPBAP_01920

122. Octadecenoate transport via proton symport
   H+ [periplasm] + Octadecenoate (n-C18:1) [periplasm] -> H+ [cytosol] + Octadecenoate (n-C18:1) [cytosol]
   Genes: BKBDPBAP_01920

123. Oxalate transport in via proton symport
   H+ [extracellular space] + Oxalate [extracellular space] -> H+ [cytosol] + Oxalate [cytosol]

124. PIMEtr
   Pimelate [extracellular space] -> Pimelate [cytosol]

125. Phosphate transport in/out via three Na+ symporter
   3 Sodium [extracellular space] + Phosphate [extracellular space] -> 3 Sodium [cytosol] + Phosphate [cytosol]
   Genes: BKBDPBAP_03422

126. Propanoyl phosphate transport (transport mechanism unknown - evidence from biolog data)
   Propanoyl phosphate [extracellular space] <-> Propanoyl phosphate [cytosol]

127. L-proline transport via ABC system
   ATP [cytosol] + H2O [cytosol] + L-Proline [extracellular space] -> ADP [cytosol] + H+ [cytosol] + Phosphate [cytosol] + L-Proline [cytosol]
   Genes: BKBDPBAP_01191 or BKBDPBAP_02344

128. Putrescine transport via ABC system, EC 3.6.3.31
   ATP [cytosol] + H2O [cytosol] + Putrescine [extracellular space] -> ADP [cytosol] + H+ [cytosol] + Phosphate [cytosol] + Putrescine [cytosol]
   Genes: BKBDPBAP_00169 or BKBDPBAP_00744 or BKBDPBAP_00896 or (BKBDPBAP_00168 and BKBDPBAP_00896)

129. Agmatine/putrescine antiporter (periplasm)
   Agmatine [periplasm] + Putrescine [cytosol] <-> Agmatine [cytosol] + Putrescine [periplasm]
   Genes: BKBDPBAP_00957

130. Raffinose transport in via proton symport
   H+ [extracellular space] + Raffinose [extracellular space] -> H+ [cytosol] + Raffinose [cytosol]

131. Nicotinamide riboside transport into periplasm
   N Ribosylnicotinamide [extracellular space] -> N Ribosylnicotinamide [periplasm]

132. Nicotinamide riboside transport
   N Ribosylnicotinamide [periplasm] -> N Ribosylnicotinamide [cytosol]
   Genes: BKBDPBAP_01575

133. Salicin transport via PEP:Pyr PTS
   Phosphoenolpyruvate [cytosol] + Salicin [extracellular space] -> Pyruvate [cytosol] + Salicin 6-phosphate [cytosol]
   Genes: BKBDPBAP_01902 or BKBDPBAP_03923 or (BKBDPBAP_00488 and BKBDPBAP_03923)

134. Tripeptide transport
   ATP [cytosol] + H2O [cytosol] + Serine-glutamine-glycine tripeptide [extracellular space] -> ADP [cytosol] + H+ [cytosol] + Phosphate [cytosol] + Serine-glutamine-glycine tripeptide [cytosol]
   Genes: BKBDPBAP_03659

135. SKMt2
   H+ [extracellular space] + Shikimate [extracellular space] -> H+ [cytosol] + Shikimate [cytosol]
   Genes: BKBDPBAP_01224

136. Siderophore Mediated Iron Acquisition: Staphyloferrin A transport via ABC
   ATP [cytosol] + H2O [cytosol] + Iron bound extracellular staphyloferrin B [extracellular space] -> ADP [cytosol] + Fe2+ [cytosol] + H+ [cytosol] + Phosphate [cytosol] + Staphyloferrin B [cytosol]

137. STFRNBt
   Staphyloferrin B [cytosol] -> Staphyloferrin B [extracellular space]
   Genes: BKBDPBAP_00371

138. Sulfate transport in via proton symport
   H+ [extracellular space] + Sulfate [extracellular space] -> H+ [cytosol] + Sulfate [cytosol]
   Genes: BKBDPBAP_02040

139. Spermidine transport via ABC system, EC 3.6.3.31
   ATP [cytosol] + H2O [cytosol] + Spermidine [extracellular space] -> ADP [cytosol] + H+ [cytosol] + Phosphate [cytosol] + Spermidine [cytosol]
   Genes: BKBDPBAP_00744 or BKBDPBAP_00896 or (BKBDPBAP_00168 and BKBDPBAP_00896)

140. Sucrose transport via PEP:Pyr PTS
   Phosphoenolpyruvate [cytosol] + Sucrose [extracellular space] -> Pyruvate [cytosol] + Sucrose 6-phosphate [cytosol]
   Genes: BKBDPBAP_01902 or BKBDPBAP_03923 or (BKBDPBAP_00488 and BKBDPBAP_03923) or (BKBDPBAP_03599 and BKBDPBAP_03923) or (BKBDPBAP_00488 and BKBDPBAP_03599 and BKBDPBAP_03923)

141. Sulfate transport via ABC system, EC 3.6.3.25
   ATP [cytosol] + H2O [cytosol] + Sulfate [extracellular space] -> ADP [cytosol] + H+ [cytosol] + Phosphate [cytosol] + Sulfate [cytosol]
   Genes: BKBDPBAP_00744 or BKBDPBAP_04607 or (BKBDPBAP_00744 and BKBDPBAP_00745) or (BKBDPBAP_00745 and BKBDPBAP_03130)

142. Sulfur diffusion
   Sulfur [extracellular space] <-> Sulfur [cytosol]
   Genes: none (spontaneous)

143. D-tartrate transport (transport mechanism unknown - evidence from biolog data)
   D-tartrate [extracellular space] <-> D-tartrate [cytosol]

144. L-tartrate transport (transport mechanism unknown - evidence from biolog data)
   L-tartrate [extracellular space] <-> L-tartrate [cytosol]

145. Tartrate/succinate antiporter
   Succinate [cytosol] + L-tartrate [extracellular space] <-> Succinate [extracellular space] + L-tartrate [cytosol]

146. Na+/succinate symporter
   Sodium [extracellular space] + Succinate [extracellular space] -> Sodium [cytosol] + Succinate [cytosol]
   Genes: BKBDPBAP_04761

147. Tricarballylate transport into periplasm
   Tricarballylate [extracellular space] -> Tricarballylate [periplasm]

148. Tricarballylate transport in via proton symport
   H+ [periplasm] + Tricarballylate [periplasm] -> H+ [cytosol] + Tricarballylate [cytosol]
   Genes: BKBDPBAP_01493

149. Thymidine transport in via proton symport
   H+ [extracellular space] + Thymidine [extracellular space] -> H+ [cytosol] + Thymidine [cytosol]
   Genes: BKBDPBAP_00052

150. Trehalose  transport via ABC system
   ATP [cytosol] + H2O [cytosol] + Trehalose [extracellular space] -> ADP [cytosol] + H+ [cytosol] + Phosphate [cytosol] + Trehalose [cytosol]
   Genes: BKBDPBAP_02465 and BKBDPBAP_02466

151. Trehalose transport via PEP:Pyr PTS, EC 2.7.1.69
   Phosphoenolpyruvate [cytosol] + Trehalose [extracellular space] -> Pyruvate [cytosol] + Alpha,alpha'-Trehalose 6-phosphate [cytosol]
   Genes: BKBDPBAP_01892 or BKBDPBAP_01902 or BKBDPBAP_03923 or (BKBDPBAP_00488 and BKBDPBAP_03923)

152. Thiosulfate permease
   H+ [extracellular space] + Thiosulfate [extracellular space] -> H+ [cytosol] + Thiosulfate [cytosol]
   Genes: BKBDPBAP_02648

153. Thiosulfate transport via ABC system, EC 3.6.3.25
   ATP [cytosol] + H2O [cytosol] + Thiosulfate [extracellular space] -> ADP [cytosol] + H+ [cytosol] + Phosphate [cytosol] + Thiosulfate [cytosol]
   Genes: BKBDPBAP_04607 or (BKBDPBAP_00745 and BKBDPBAP_03130)

154. Tetradecanoate transport via proton symport
   H+ [periplasm] + Tetradecanoate (n-C14:0) [periplasm] -> H+ [cytosol] + Tetradecanoate (n-C14:0) [cytosol]
   Genes: BKBDPBAP_01919

155. Trithionate transport
   Trithionate [extracellular space] -> Trithionate [periplasm]

156. L-valine transport via ABC system
   ATP [cytosol] + H2O [cytosol] + L-Valine [extracellular space] -> ADP [cytosol] + H+ [cytosol] + Phosphate [cytosol] + L-Valine [cytosol]
   Genes: BKBDPBAP_02344

157. L valine reversible transport via proton symport
   H+ [extracellular space] + L-Valine [extracellular space] -> H+ [cytosol] + L-Valine [cytosol]
   Genes: BKBDPBAP_03985 or BKBDPBAP_04619

158. D-xylose transport via ABC system
   ATP [cytosol] + H2O [cytosol] + D-Xylose [extracellular space] -> ADP [cytosol] + H+ [cytosol] + Phosphate [cytosol] + D-Xylose [cytosol]
   Genes: BKBDPBAP_02480 or (BKBDPBAP_03047 and BKBDPBAP_03048 and BKBDPBAP_03627)

159. D-xylose transport in via proton symport
   H+ [extracellular space] + D-Xylose [extracellular space] -> H+ [cytosol] + D-Xylose [cytosol]
   Genes: BKBDPBAP_00685

160. Zinc transport via ABC system, EC 3.6.3.5
   ATP [cytosol] + H2O [cytosol] + Zinc [extracellular space] -> ADP [cytosol] + H+ [cytosol] + Phosphate [cytosol] + Zinc [cytosol]
   Genes: BKBDPBAP_01588 or BKBDPBAP_01819 or (BKBDPBAP_00227 and BKBDPBAP_01819)

161. Acetoin transport via ABC system
   R Acetoin [extracellular space] + ATP [cytosol] + H2O [cytosol] -> R Acetoin [cytosol] + ADP [cytosol] + H+ [cytosol] + Phosphate [cytosol]
   Genes: BKBDPBAP_00289

162. Acetoin efflux  via ABC system
   R Acetoin [cytosol] + ATP [cytosol] + H2O [cytosol] -> R Acetoin [extracellular space] + ADP [cytosol] + H+ [cytosol] + Phosphate [cytosol]
   Genes: BKBDPBAP_00289

163. D-ribose transport via ABC system, EC 3.6.3.17
   ATP [cytosol] + H2O [cytosol] + D-Ribose [extracellular space] -> ADP [cytosol] + H+ [cytosol] + Phosphate [cytosol] + D-Ribose [cytosol]
   Genes: BKBDPBAP_02466 or BKBDPBAP_03627 or (BKBDPBAP_00976 and BKBDPBAP_00977) or (BKBDPBAP_02465 and BKBDPBAP_02466) or (BKBDPBAP_03046 and BKBDPBAP_03047) or (BKBDPBAP_03047 and BKBDPBAP_03627 and BKBDPBAP_04571) or (BKBDPBAP_03048 and BKBDPBAP_03627 and BKBDPBAP_04570) or (BKBDPBAP_00684 and BKBDPBAP_03046 and BKBDPBAP_03047 and BKBDPBAP_04571)

164. D ribose transport out via ABC system
   ATP [cytosol] + H2O [cytosol] + D-Ribose [cytosol] -> ADP [cytosol] + H+ [cytosol] + Phosphate [cytosol] + D-Ribose [extracellular space]
   Genes: BKBDPBAP_00684 and BKBDPBAP_03046 and BKBDPBAP_03047 and BKBDPBAP_04571

Subsystem: Transport